One subsystem of E. coli iJR904 (bioasp/meneco-pp), a genome-scale metabolic model of an organism or community that the file does not name: 15 reactions.
The model file names no subsystems; reactions are grouped by the subsystem or pathway that their identifiers have in BiGG, VMH, KEGG or MetaCyc, so a group may be only a fragment of its pathway.

- hom-L + Succinyl-CoA -> O-Succinyl-L-homoserine + CoA in the cytosol. Homoserine O-succinyltransferase (EC 2.3.1.46), no gene assigned.
- cys-L + O-Succinyl-L-homoserine -> Succinate + H+ + cyst-L in the cytosol. O-succinylhomoserine lyase (L-cysteine) (EC 2.5.1.48), no gene assigned.
- cyst-L + H2O -> Pyruvate + hcys-L + Ammonium in the cytosol. Cystathionine b-lyase (EC 4.4.1.8), no gene assigned.
- S-Adenosyl-L-methionine + hcys-L -> H+ + met-L + S-Adenosyl-L-homocysteine in the cytosol. Homocysteine S-methyltransferase (EC 2.1.1, 2.1.1.10), no gene assigned.
- S-Adenosyl-L-homocysteine + H2O -> S-Ribosyl-L-homocysteine + Adenine in the cytosol. S-adenosylhomocysteine nucleosidase (EC 3.2.2.9), no gene assigned.
- S-Ribosyl-L-homocysteine -> 4,5-dihydroxy-2,3-pentanedione + hcys-L in the cytosol. S-ribosylhomocysteine cleavage enzyme (EC 4.4.1.21), no gene assigned.
- 4,5-dihydroxy-2,3-pentanedione -> (2R,4S)-2-methyl-2,4-dihydroxydihydrofuran-3-one in the cytosol. 4,5-dihydroxy-2,3-pentanedione cyclization (spontaneous), no gene assigned.
- H2O + (2R,4S)-2-methyl-2,4-dihydroxydihydrofuran-3-one -> (2R,4S)-2-methyl-2,3,3,4-tetrahydroxytetrahydrofuran in the cytosol. (2R,4S)-2-methyl-2,3,3,4-tetrahydroxytetrahydrofuran synthesis (spontaneous), no gene assigned.
- hcys-L + S-Methyl-L-methionine -> H+ + 2 met-L in the cytosol. Homocysteine Methyltransferase (EC 2.1.1.10), no gene assigned.
- ATP C10H12N5O13P3 + H2O + met-L -> Diphosphate + Phosphate + S-Adenosyl-L-methionine in the cytosol. Methionine adenosyltransferase (EC 2.5.1.6), no gene assigned.
- Hydrogen peroxide + met-L -> metsox-S-L + H2O in the cytosol. Methionine oxidation (spontaneous), no gene assigned.
- metsox-S-L + Reduced thioredoxin -> H2O + Oxidized thioredoxin + met-L in the cytosol. L-methionine-S-oxide reductase (EC 1.8.4.13, 1.8.4.14), no gene assigned.
- Hydrogen peroxide + met-L -> metsox-R-L + H2O in the cytosol. Methionine oxidation 2 (spontaneous), no gene assigned.
- metsox-R-L + Reduced thioredoxin -> H2O + Oxidized thioredoxin + met-L in the cytosol. L-methionine-R-sulfoxide reductase (EC 1.8.4.14), no gene assigned.
- 5-Methyltetrahydrofolate + hcys-L -> H+ + 5,6,7,8-Tetrahydrofolate + met-L in the cytosol. Methionine synthase (EC 2.1.1.13), no gene assigned.

Subsystem: Methionine Metabolism